One subsystem of AGORA2 Bifidobacterium longum longum JDM301, a genome-scale metabolic model of Bifidobacterium longum longum JDM301, version 2.01: 19 reactions and 9 genes.

1. 1,4-beta-D-Glucan glucohydrolase, EC 3.2.1.21
   cellobiose + Water => 2 D-glucose  (cytosol)
   Genes: 759350.9.peg.1588 or 759350.9.peg.1323

2. beta-glucosidase (methyl-alpha-D-glucoside), EC 3.2.1.21
   Water + alpha-Methyl-D-glucoside <=> D-glucose + methanol  (cytosol)
   Genes: 759350.9.peg.1588 or 759350.9.peg.1323

3. beta-glucosidase, EC 3.2.1.21
   Water + beta-Methylglucoside <=> D-glucose + methanol  (cytosol)
   Genes: 759350.9.peg.1588 or 759350.9.peg.1323

4. Maltodextrin glucosidase (dextrin), EC 3.2.1.20
   Dextrin + 5 Water => 6 D-glucose  (cytosol)
   Genes: 759350.9.peg.2047

5. beta-fructofuranosidase, EC 3.2.1.26
   Water + Sucrose 6-phosphate => D-Fructose + D-Glucose 6-phosphate  (cytosol)

6. Glycogen phosphorylase, EC 2.4.1.1
   Glycogen + proton + hydrogenphosphate <=> D-Glucose 1-phosphate + glycogen(n-1)  (cytosol)
   Genes: 759350.9.peg.45

7. Isomaltose 6-alpha-D-glucanohydrolase, EC 3.2.1.10
   Water + Isomaltose, Brachiose => 2 D-glucose  (cytosol)
   Genes: 759350.9.peg.2047

8. maltose-6-phosphate hydrolase, EC 3.2.1.122
   Water + Maltose 6-phosphate => D-Glucose 6-phosphate + D-glucose  (cytosol)

9. maltose trehalose isomerase, EC 5.4.99.16
   Trehalose <=> Maltose  (cytosol)
   Genes: 759350.9.peg.115

10. Amylomaltase (maltotriose), EC 2.4.1.25
   Maltose + maltotriose => D-glucose + Maltotetraose  (cytosol)
   Genes: 759350.9.peg.114 or 759350.9.peg.1815

11. Amylomaltase (maltotetraose), EC 2.4.1.25
   Maltose + Maltotetraose => D-glucose + maltopentaose  (cytosol)
   Genes: 759350.9.peg.114 or 759350.9.peg.1815

12. Amylomaltase (maltopentaose), EC 2.4.1.25
   Maltose + maltopentaose => D-glucose + Maltohexaose  (cytosol)
   Genes: 759350.9.peg.114 or 759350.9.peg.1815

13. Amylomaltase (maltohexaose), EC 2.4.1.25
   Maltose + Maltohexaose => D-glucose + maltoheptaose  (cytosol)
   Genes: 759350.9.peg.114 or 759350.9.peg.1815

14. Maltodextrin glucosidase (maltoheptaose), EC 3.2.1.1
   Water + maltoheptaose => D-glucose + Maltohexaose  (cytosol)
   Genes: 759350.9.peg.2047

15. Maltodextrin glucosidase (maltohexaose), EC 3.2.1.1
   Water + Maltohexaose => D-glucose + maltopentaose  (cytosol)
   Genes: 759350.9.peg.2047

16. Maltodextrin glucosidase (maltopentaose), EC 3.2.1.1
   Water + maltopentaose => D-glucose + Maltotetraose  (cytosol)
   Genes: 759350.9.peg.2047

17. Maltodextrin glucosidase (maltotetraose), EC 3.2.1.1
   Water + Maltotetraose => D-glucose + maltotriose  (cytosol)
   Genes: 759350.9.peg.2047

18. Maltodextrin Glucosidase (Maltotriose), EC 3.2.1.20
   Water + maltotriose => D-glucose + Maltose  (cytosol)
   Genes: 759350.9.peg.2047

19. Alpha-Glucosidase, EC 3.2.1.20
   Water + Maltose => 2 D-glucose  (cytosol)
   Genes: 759350.9.peg.2047 or (759350.9.peg.2049 or 759350.9.peg.112)

Subsystem: Starch and sucrose metabolism